One subsystem of 1273103.0 (lanl/friendlyNets), a genome-scale metabolic model of Megasphaera sp. NM10: 6 reactions and 2 genes.
The model file names no subsystems; reactions are grouped by the subsystem or pathway that their identifiers have in BiGG, VMH, KEGG or MetaCyc, so a group may be only a fragment of its pathway.

1. Biotin:CoA ligase (AMP-forming), EC 6.2.1.11, 6.3.4.10, 6.3.4.11
   BIOT + ATP => PPi + Biotinyl-5-AMP  (cytosol)
   Genes: EPP14780.1

2. Biotinyl-5'-AMP:apo-[carboxylase] ligase (AMP-forming), EC 6.3.4.10, 6.3.4.11, 6.3.4.15
   Biotinyl-5-AMP + Apo-[carboxylase] <=> AMP + H+ + Holo-[carboxylase]  (cytosol)
   Genes: EPP14780.1

3. pimelyl-[acyl-carrier protein] methyl ester hydrolase, EC 3.1.1.85
   O-[S-(6-methoxycarbonylhexanoyl)pantetheine-4'-phosphoryl]-L-serine(1-) residue + H2O => 7-Hydroxy-7-oxoheptanoyl-[acyl-carrier protein] + Methanol  (cytosol)

4. RXN-11484, EC 2.3.1.47
   L-Alanine + H+ + 7-Hydroxy-7-oxoheptanoyl-[acyl-carrier protein] => CO2 + 8-Amino-7-oxononanoate + ACP  (cytosol)

5. S-Adenosyl-L-methionine:8-amino-7-oxononanoate aminotransferase, EC 2.6.1.62
   8-Amino-7-oxononanoate + S-Adenosyl-L-methionine => 7-8-Diaminononanoate + S-Adenosyl-4-methylthio-2-oxobutanoate  (cytosol)

6. 7,8-Diaminononanoate:carbon-dioxide cyclo-ligase, EC 6.3.3.3
   7-8-Diaminononanoate + ATP + CO2 => Dethiobiotin + ADP + Phosphate + 3 H+  (cytosol)
   Genes: EPP14646.1

Genes: EPP14780.1, EPP14646.1

Subsystem: Biotin metabolism